One subsystem of Methylocystis_sp (SergioBordel/ModelsMethanotrophs), a genome-scale metabolic model of an organism or community that the file does not name: 4 reactions and 5 genes.
The model file names no subsystems; reactions are grouped by the subsystem or pathway that their identifiers have in BiGG, VMH, KEGG or MetaCyc, so a group may be only a fragment of its pathway.

1. UDP-N-acetylmuramate:L-alanine ligase (ADP-forming), EC 6.3.2.8
   ATP + L-Alanine + UDP-MurNAc → ADP + Phosphate + H+ + UDP-N-acetylmuramoyl-L-alanine  (cytosol_0)
   Genes: 6666666.293523.peg.1112

2. UDP-N-acetylmuramoyl-L-alanine:D-glutamate ligase(ADP-forming), EC 6.3.2.9
   ATP + D-Glutamate + UDP-N-acetylmuramoyl-L-alanine → ADP + Phosphate + H+ + UDP-N-acetylmuramoyl-L-alanyl-D-glutamate  (cytosol_0)
   Genes: 6666666.293523.peg.1115

3. glutamate racemase, EC 5.1.1.3
   L-Glutamate ⇌ D-Glutamate  (cytosol_0)
   Genes: 6666666.293523.peg.3097 or 6666666.293523.peg.945

4. D glutamate hydro lyase cyclizing 5 oxo D proline forming, EC 4.2.1.48
   D-Glutamate ⇌ H2O + 5-Oxo-D-proline  (cytosol_0)
   Genes: 6666666.293523.peg.3771

Genes: 6666666.293523.peg.3771, 6666666.293523.peg.1112, 6666666.293523.peg.1115, 6666666.293523.peg.3097, 6666666.293523.peg.945

Subsystem: D-Glutamine and D-glutamate metabolism